# Arginine biosynthesis - Lacinutrix sp. WUR7
KEGG pathway lacw00220
Organism: Lacinutrix sp. WUR7 (Prokaryotes > Bacteria > Bacteroidota > Lacinutrix)
Derived from the reference map by orthology, which does not show that the pathway is active here.
Only part of this genome's gene assignments is listed here.
Class: Metabolism > Amino acid metabolism

Reactions
N-Acetyl-L-glutamate => N-Acetyl-L-glutamate 5-phosphate. ATP + N-Acetyl-L-glutamate <=> ADP + N-Acetyl-L-glutamate 5-phosphate (R02649, EC 2.7.2.8). Catalysed by acetylglutamate kinase: argB (FG167_08185).
N-Acetyl-L-glutamate 5-semialdehyde => N-Acetylornithine. N-Acetylornithine + 2-Oxoglutarate <=> N-Acetyl-L-glutamate 5-semialdehyde + L-Glutamate (R02283, EC 2.6.1.11). Catalysed by acetylornithine/N-succinyldiaminopimelate aminotransferase: FG167_08175.
N-(L-Arginino)succinate => L-Arginine + Fumarate. N-(L-Arginino)succinate <=> Fumarate + L-Arginine (R01086, EC 4.3.2.1). Catalysed by argininosuccinate lyase: argH (FG167_08195).
L-Glutamine => Carbamoyl phosphate. 2 ATP + L-Glutamine + HCO3- + H2O <=> 2 ADP + Orthophosphate + L-Glutamate + Carbamoyl phosphate (R00575, EC 6.3.5.5). Catalysed by carbamoyl-phosphate synthase large subunit: carB (FG167_11970); carbamoyl-phosphate synthase small subunit: carA (FG167_01785).
L-Glutamine => Ammonia. L-Glutamine + H2O <=> L-Glutamate + Ammonia (R00256, EC 6.3.5.5). Catalysed by carbamoyl-phosphate synthase large subunit: carB; carbamoyl-phosphate synthase small subunit: carA.
